AGORA2 Bacillus cereus SJ1: Unassigned
Organism: Bacillus cereus SJ1
5 reactions and 9 genes.

reaction | equation | compartment | EC | gene rule | PMID
Propanoate:CoA ligase (AMP-forming) irreversible | ATP + H+ + Propionate → Propinol adenylate + Diphosphate | cytosol | - | BCSJ1_RS18490 | -
Propinol Adenylate:Coa Ligase (AMP-Forming) Ec:6.2.1.17 Ec:6.2.1.1 | Propinol adenylate + CoA ⇌ AMP + H+ + Propanoyl-CoA | cytosol | 6.2.1.17 | BCSJ1_RS18490 | -
ATP:(R)-Glycerate 3-Phosphotransferase Ec:2.7.1.31 | ATP + D-glycerate → 3-Phospho-D-glycerate + ADP + H+ | cytosol | 2.7.1.31 | BCSJ1_RS08730 or BCSJ1_RS08690 or BCSJ1_RS14495 or BCSJ1_RS04225 or BCSJ1_RS18600 or BCSJ1_RS19860 or BCSJ1_RS13980 | -
Isocitrate:NADP+ Oxidoreductase (Decarboxylating) Ec:1.1.1.42 | Isocitrate + NADP+ ⇌ oxalatosuccinate(3-) + H+ + NADPH | cytosol | 1.1.1.42 | BCSJ1_RS07100 | -
Oxalosuccinate:NADP+ Oxidoreductase (Decarboxylating) Ec:1.1.1.42 | oxalatosuccinate(3-) + H+ → 2-Oxoglutarate + CO2 | cytosol | 1.1.1.42 | BCSJ1_RS07100 | -